Glycerophospholipid metabolism in Bacillus cereus VD102 (part 2 of 2)
Subsystem of AGORA2 Bacillus cereus VD102, a genome-scale metabolic model of Bacillus cereus VD102, version 2.01. It holds 202 reactions and 85 genes.

reaction | equation | compartment | EC | gene rule | PMID
isotetradecanoyl-1-acylglycerol-3-phosphate O-acyltransferase | 1-isotetradecanoyl-sn-glycerol 3-phosphate (12-methyl-tridecanoyl, iso-C14) + fa1coa,Iso-C14:0 CoA Isotetradecanoyl-CoA -> CoA + H+ + 1,2-diisotetradecanoyl-sn-glycerol 3-phosphate (12-methyl-tridecanoyl, iso-C14) | cytosol | 2.3.1.51 | IIK_RS23370 or WP_000277774.1 or IIK_RS13120 or WP_000616592.1 | -
isotetradecanoyl-phosphatidate cytidylyltransferase | CTP + H+ + 1,2-diisotetradecanoyl-sn-glycerol 3-phosphate (12-methyl-tridecanoyl, iso-C14) -> CDP-1,2-diisotetradecanoylglycerol (12-methyl-tridecanoyl, iso-C14) + Diphosphate | cytosol | 2.7.7.41 | IIK_RS05850 or WP_000813584.1 | -
isotetradecanoyl-CDPdiacylglycerolsn-glycerol-3-phosphate 3-phosphatidyltransferase | CDP-1,2-diisotetradecanoylglycerol (12-methyl-tridecanoyl, iso-C14) + Glycerol 3-phosphate -> CMP + H+ + Phosphatidylglycerophosphate (12-methyltridecanoyl, iso-C14) | cytosol | 2.7.8.5 | WP_001052963.1 or IIK_RS06050 | -
isotetradecanoyl-Phosphatidylglycerophosphate phosphohydrolase | H2O + Phosphatidylglycerophosphate (12-methyltridecanoyl, iso-C14) -> Phosphatidylglycerol (12-methyltridecanoyl, iso-C14) + phosphate | cytosol | 3.1.3.27 | WP_000665103.1 or (IIK_RS12785 or IIK_RS17680 or IIK_RS00785) | -
isotetradecanoyl-CDPdiacylglycerol-serine O-phosphatidyltransferase | CDP-1,2-diisotetradecanoylglycerol (12-methyl-tridecanoyl, iso-C14) + L-serine -> CMP + H+ + Phosphatidylserine (12-methyl-tridecanoyl, iso-C14) | cytosol | 2.7.8.8 | WP_001996837.1 or WP_000285422.1 or IIK_RS19335 or IIK_RS17035 | -
isotetradecanoyl-phosphatidylserine decarboxylase | H+ + Phosphatidylserine (12-methyl-tridecanoyl, iso-C14) -> CO2 + Phosphatidylethanolamine (12-methyl-tridecanoyl, iso-C14) | cytosol | 4.1.1.65 | WP_001254995.1 or IIK_RS03065 | -
isopentadecanoyl-glycerol-3-phosphate O-acyltransferase | Glycerol 3-phosphate + H+ + fa3coa,Iso-C15:0 CoA Isopentadecanoyl-CoA -> 1-isopentadecanoyl-sn-glycerol 3-phosphate (13-methyl-tetradecanoyl, iso-C15) + CoA | cytosol | 2.3.1.15 | (WP_000258966.1 or WP_000610858.1) or (IIK_RS06940 and IIK_RS05695) | -
isopentadecanoyl-1-acylglycerol-3-phosphate O-acyltransferase | 1-isopentadecanoyl-sn-glycerol 3-phosphate (13-methyl-tetradecanoyl, iso-C15) + fa3coa,Iso-C15:0 CoA Isopentadecanoyl-CoA -> CoA + H+ + 1,2-diisopentadecanoyl-sn-glycerol 3-phosphate (13-methyl-tetradecanoyl, iso-C15) | cytosol | 2.3.1.51 | WP_000277774.1 or IIK_RS23370 or IIK_RS13120 or WP_000616592.1 | -
isopentadecanoyl-phosphatidate cytidylyltransferase | CTP + H+ + 1,2-diisopentadecanoyl-sn-glycerol 3-phosphate (13-methyl-tetradecanoyl, iso-C15) -> CDP-1,2-diisopentadecanoylglycerol (13-methyl-tetradecanoyl, iso-C15) + Diphosphate | cytosol | 2.7.7.41 | IIK_RS05850 or WP_000813584.1 | -
isopentadecanoyl-CDPdiacylglycerolsn-glycerol-3-phosphate 3-phosphatidyltransferase | CDP-1,2-diisopentadecanoylglycerol (13-methyl-tetradecanoyl, iso-C15) + Glycerol 3-phosphate -> CMP + H+ + Phosphatidylglycerophosphate (13-methyltetradecanoyl, iso-C15) | cytosol | 2.7.8.5 | IIK_RS06050 or WP_001052963.1 | -
isopentadecanoyl-Phosphatidylglycerophosphate phosphohydrolase | H2O + Phosphatidylglycerophosphate (13-methyltetradecanoyl, iso-C15) -> Phosphatidylglycerol (13-methyltetradecanoyl, iso-C15) + phosphate | cytosol | 3.1.3.27 | WP_000665103.1 or (IIK_RS00785 or IIK_RS12785 or IIK_RS17680) | -
isopentadecanoyl-CDPdiacylglycerol-serine O-phosphatidyltransferase | CDP-1,2-diisopentadecanoylglycerol (13-methyl-tetradecanoyl, iso-C15) + L-serine -> CMP + H+ + Phosphatidylserine (13-methyl-tetradecanoyl, iso-C15) | cytosol | 2.7.8.8 | IIK_RS19335 or WP_000285422.1 or WP_001996837.1 or IIK_RS17035 | -
isopentadecanoyl-phosphatidylserine decarboxylase | H+ + Phosphatidylserine (13-methyl-tetradecanoyl, iso-C15) -> CO2 + Phosphatidylethanolamine (13-methyl-tetradecanoyl, iso-C15) | cytosol | 4.1.1.65 | IIK_RS03065 or WP_001254995.1 | -
isohexadecanoyl-glycerol-3-phosphate O-acyltransferase | Glycerol 3-phosphate + H+ + fa6coa,Iso-C16:0 CoA Isohexadecanoyl-CoA -> 1-isohexadecanoyl-sn-glycerol 3-phosphate (14-methyl-pentadecanoyl, iso-C16) + CoA | cytosol | 2.3.1.15 | (WP_000258966.1 or WP_000610858.1) or (IIK_RS06940 and IIK_RS05695) | -
isohexadecanoyl-1-acylglycerol-3-phosphate O-acyltransferase | 1-isohexadecanoyl-sn-glycerol 3-phosphate (14-methyl-pentadecanoyl, iso-C16) + fa6coa,Iso-C16:0 CoA Isohexadecanoyl-CoA -> CoA + H+ + 1,2-diisohexadecanoyl-sn-glycerol 3-phosphate (14-methyl-pentadecanoyl, iso-C16) | cytosol | 2.3.1.51 | WP_000616592.1 or IIK_RS13120 or IIK_RS23370 or WP_000277774.1 | -
isohexadecanoyl-phosphatidate cytidylyltransferase | CTP + H+ + 1,2-diisohexadecanoyl-sn-glycerol 3-phosphate (14-methyl-pentadecanoyl, iso-C16) -> CDP-1,2-diisohexadecanoylglycerol (14-methyl-pentadecanoyl, iso-C16) + Diphosphate | cytosol | 2.7.7.41 | IIK_RS05850 or WP_000813584.1 | -
isohexadecanoyl-CDPdiacylglycerolsn-glycerol-3-phosphate 3-phosphatidyltransferase | CDP-1,2-diisohexadecanoylglycerol (14-methyl-pentadecanoyl, iso-C16) + Glycerol 3-phosphate -> CMP + H+ + Phosphatidylglycerophosphate (14-methylpentadecanoyl, iso-C16) | cytosol | 2.7.8.5 | WP_001052963.1 or IIK_RS06050 | -
isohexadecanoyl-Phosphatidylglycerophosphate phosphohydrolase | H2O + Phosphatidylglycerophosphate (14-methylpentadecanoyl, iso-C16) -> Phosphatidylglycerol (14-methylpentadecanoyl, iso-C16) + phosphate | cytosol | 3.1.3.27 | WP_000665103.1 or (IIK_RS12785 or IIK_RS17680 or IIK_RS00785) | -
isohexadecanoyl-CDPdiacylglycerol-serine O-phosphatidyltransferase | CDP-1,2-diisohexadecanoylglycerol (14-methyl-pentadecanoyl, iso-C16) + L-serine -> CMP + H+ + Phosphatidylserine (14-methyl-pentadecanoyl, iso-C16) | cytosol | 2.7.8.8 | WP_000285422.1 or WP_001996837.1 or IIK_RS19335 or IIK_RS17035 | -
isohexadecanoyl-phosphatidylserine decarboxylase | H+ + Phosphatidylserine (14-methyl-pentadecanoyl, iso-C16) -> CO2 + Phosphatidylethanolamine (14-methyl-pentadecanoyl, iso-C16) | cytosol | 4.1.1.65 | WP_001254995.1 or IIK_RS03065 | -
isoheptadecanoyl-glycerol-3-phosphate O-acyltransferase | Glycerol 3-phosphate + fa11coa, Iso-C17:0 CoA Isoheptadecanoyl-CoA -> 1-isoheptadecanoyl-sn-glycerol 3-phosphate (15-methyl-hexadecanoyl, iso-C17) + CoA | cytosol | 2.3.1.15 | (WP_000258966.1 or WP_000610858.1) or (IIK_RS05695 and IIK_RS06940) | -
isoheptadecanoyl-1-acylglycerol-3-phosphate O-acyltransferase | 1-isoheptadecanoyl-sn-glycerol 3-phosphate (15-methyl-hexadecanoyl, iso-C17) + fa11coa, Iso-C17:0 CoA Isoheptadecanoyl-CoA -> CoA + 1,2-diisoheptadecanoyl-sn-glycerol 3-phosphate (15-methyl-hexadecanoyl, iso-C17) | cytosol | 2.3.1.51 | IIK_RS23370 or WP_000277774.1 or IIK_RS13120 or WP_000616592.1 | -
isoheptadecanoyl-phosphatidate cytidylyltransferase | CTP + H+ + 1,2-diisoheptadecanoyl-sn-glycerol 3-phosphate (15-methyl-hexadecanoyl, iso-C17) -> CDP-1,2-diisoheptadecanoylglycerol (15-methyl-hexadecanoyl, iso-C17) + Diphosphate | cytosol | 2.7.7.41 | IIK_RS05850 or WP_000813584.1 | -
isoheptadecanoyl-CDPdiacylglycerolsn-glycerol-3-phosphate 3-phosphatidyltransferase | CDP-1,2-diisoheptadecanoylglycerol (15-methyl-hexadecanoyl, iso-C17) + Glycerol 3-phosphate -> CMP + H+ + Phosphatidylglycerophosphate (15-methyl-hexadecanoyl, iso-C17) | cytosol | 2.7.8.5 | IIK_RS06050 or WP_001052963.1 | -
isoheptadecanoyl-Phosphatidylglycerophosphate phosphohydrolase | H2O + Phosphatidylglycerophosphate (15-methyl-hexadecanoyl, iso-C17) -> Phosphatidylglycerol (15-methyl-hexadecanoyl, iso-C17) + phosphate | cytosol | 3.1.3.27 | WP_000665103.1 or (IIK_RS12785 or IIK_RS17680 or IIK_RS00785) | -
isoheptadecanoyl-CDPdiacylglycerol-serine O-phosphatidyltransferase | CDP-1,2-diisoheptadecanoylglycerol (15-methyl-hexadecanoyl, iso-C17) + L-serine -> CMP + H+ + Phosphatidylserine (15-methyl-hexadecanoyl, iso-C17) | cytosol | 2.7.8.8 | IIK_RS17035 or WP_000285422.1 or WP_001996837.1 or IIK_RS19335 | -
isoheptadecanoyl-phosphatidylserine decarboxylase | H+ + Phosphatidylserine (15-methyl-hexadecanoyl, iso-C17) -> CO2 + Phosphatidylethanolamine (15-methyl-hexadecanoyl, iso-C17) | cytosol | 4.1.1.65 | IIK_RS03065 or WP_001254995.1 | -
isoheptadecanoyl-phosphatidic acid phosphatase | H2O + 1,2-diisoheptadecanoyl-sn-glycerol 3-phosphate (15-methyl-hexadecanoyl, iso-C17) -> 1,2-Diisoheptadecanoyl-sn-glycerol + phosphate | cytosol | 3.1.3.4 | - | -
isoheptadecanoyl-Diacylglycerol kinase | 1,2-Diisoheptadecanoyl-sn-glycerol + ATP -> ADP + H+ + 1,2-diisoheptadecanoyl-sn-glycerol 3-phosphate (15-methyl-hexadecanoyl, iso-C17) | cytosol | 2.7.1.107 | IIK_RS03250 or WP_000715482.1 or WP_000977677.1 or WP_000085792.1 | -
glycerol-3-phosphate cytidylyltransferase | CTP + Glycerol 3-phosphate + H+ -> CDPglycerol + Diphosphate | cytosol | 2.7.7.39 | - | -
Glycerol-3-Phosphate Dehydrogenase (NAD) | Glycerol 3-phosphate + NAD+ <-> Dihydroxyacetone phosphate + H+ + NADH | cytosol | 1.1.1.94 | IIK_RS16580 or IIK_RS16580 | -
Alkaline Phosphatase | Dihydroxyacetone phosphate + H2O -> glycerone + phosphate | cytosol | 3.1.3.1 | WP_000497800.1 or WP_000454757.1 or IIK_RS09685 or WP_000434856.1 or IIK_RS03025 or WP_000435019.1 or WP_000714927.1 or WP_000418913.1 | -
Acyl-CoA:glycerone-phosphate O-acyltransferase | Acyl coenzyme A + Dihydroxyacetone phosphate <-> 1-acylglycerone 3-phosphate(2-) + CoA + H+ | cytosol | - | WP_001121519.1 or IIK_RS24905 | -
glycerol-3-phosphate dehydrogenase (NADP) | Glycerol 3-phosphate + NADP+ -> Dihydroxyacetone phosphate + H+ + NADPH | cytosol | 1.1.1.94 | IIK_RS16580 or IIK_RS16580 | -
glycerol-3-phosphate dehydrogenase (ubiquinone-8) | Glycerol 3-phosphate + Ubiquinone-8 -> Dihydroxyacetone phosphate + Ubiquinol-8 | cytosol | 1.1.99.5 | WP_000672812.1 | -
glycerol-3-phosphate dehydrogenase (menaquinone-8) | Glycerol 3-phosphate + Menaquinone 8 -> Dihydroxyacetone phosphate + Menaquinol 8 | cytosol | 1.1.99.5 | IIK_RS19035 | -
glycerol-3-phosphate dehydrogenase (demethylmenaquinone-8) | 2-Demethylmenaquinone 8 + Glycerol 3-phosphate -> 2-Demethylmenaquinol 8 + Dihydroxyacetone phosphate | cytosol | 1.1.99.5 | IIK_RS19035 | -
glycerol 3 phosphate dehydrogenase FAD irreversible | FAD + Glycerol 3-phosphate -> Dihydroxyacetone phosphate + FADH2 | cytosol | - | IIK_RS19035 or WP_000672812.1 | -
Phosphatidylserine syntase (n-C14:0) | CDP-1,2-ditetradecanoylglycerol + L-serine -> CMP + H+ + phosphatidylserine (ditetradecanoyl, n-C14:0) | cytosol | 2.7.8.8 | IIK_RS17035 or IIK_RS19335 or WP_001996837.1 or WP_000285422.1 | -
Phosphatidylserine decarboxylase (n-C14:0) | H+ + phosphatidylserine (ditetradecanoyl, n-C14:0) -> CO2 + phosphatidylethanolamine (ditetradecanoyl, n-C14:0) | cytosol | 4.1.1.65 | WP_001254995.1 or IIK_RS03065 | -
anteisopentadecanoyl-UDP-glucosyltransferase (monoglucosyl) | 1,2-Dianteisopentadecanoyl-sn-glycerol + UDPglucose <-> H+ + Monoglucosyl-1,2 dianteisopentadecanoylglycerol + UDP | cytosol | - | IIK_RS22035 | -
anteisopentadecanoyl-UDP-glucosyltransferase (diglucosyl) | Monoglucosyl-1,2 dianteisopentadecanoylglycerol + UDPglucose <-> Diglucosyl-1,2 dianteisopentadecanoylglycerol + H+ + UDP | cytosol | - | IIK_RS22035 | -
apolipoprotein N acyl transferase | Acetyl-CoA + H2O + 2,3,4,5-Tetrahydrodipicolinate <-> N Acetyl L 2 amino 6 oxopimelate + CoA | cytosol | 2.3.1.- | 1053228.3.953.peg | -
6-carboxyhexanoate-CoA ligase | ATP + CoA + Pimelate -> AMP + Pimeloyl-CoA + Diphosphate | cytosol | 6.2.1.14 | - | -
CTP:D-fructose-6-phosphate 1-phosphotransferase | CTP + D-Fructose 6-phosphate <-> CDP + D-Fructose 1,6-bisphosphate + H+ | cytosol | - | IIK_RS24375 or IIK_RS24380 or WP_000148224.1 | -
1,2-Diacyl-3-beta-D-galactosyl-sn-glycerol acylhydrolase | D-Galactosyldiacylglycerol + 2 H2O <-> Galactosylglycerol + 2 R total + 2 H+ | cytosol | - | IIK_RS11545 | -
diacylglycerol kinase (n-C12:0) | 1,2-Diacyl-sn-glycerol (didodecanoyl, n-C12:0) + ATP -> ADP + H+ + 1,2-didodecanoyl-sn-glycerol 3-phosphate | cytosol | 2.7.1.107 | IIK_RS03250 or WP_000715482.1 or WP_000085792.1 or WP_000977677.1 | -
diacylglycerol kinase (n-C14:0) | 1,2-Diacyl-sn-glycerol (ditetradecanoyl, n-C14:0) + ATP -> ADP + H+ + 1,2-ditetradecanoyl-sn-glycerol 3-phosphate | cytosol | 2.7.1.107 | WP_000715482.1 or IIK_RS03250 or WP_000085792.1 or WP_000977677.1 | -
diacylglycerol kinase (n-C14:1) | 1,2-Diacyl-sn-glycerol (ditetradec-7-enoyl, n-C14:1) + ATP -> ADP + H+ + 1,2-ditetradec-7-enoyl-sn-glycerol 3-phosphate | cytosol | 2.7.1.107 | WP_000085792.1 or WP_000977677.1 or WP_000715482.1 or IIK_RS03250 | -
diacylglycerol kinase (n-C16:0) | 1,2-Diacyl-sn-glycerol (dihexadecanoyl, n-C16:0) + ATP -> ADP + H+ + 1,2-dihexadecanoyl-sn-glycerol 3-phosphate | cytosol | 2.7.1.107 | WP_000977677.1 or WP_000085792.1 or IIK_RS03250 or WP_000715482.1 | -
diacylglycerol kinase (n-C16:1) | 1,2-Diacyl-sn-glycerol (dihexadec-9-enoyl, n-C16:1) + ATP -> ADP + H+ + 1,2-dihexadec-9-enoyl-sn-glycerol 3-phosphate | cytosol | 2.7.1.107 | WP_000977677.1 or WP_000085792.1 or WP_000715482.1 or IIK_RS03250 | -
diacylglycerol kinase (n-C18:1) | 1,2-Diacyl-sn-glycerol (dioctadec-11-enoyl, n-C18:1) + ATP -> ADP + H+ + 1,2-dioctadec-11-enoyl-sn-glycerol 3-phosphate | cytosol | 2.7.1.107 | WP_000085792.1 or WP_000977677.1 or WP_000715482.1 or IIK_RS03250 | -
Ethanolamine-Phosphate Cytidylyltransferase | (2-Aminoethyl)phosphonate + CTP + H+ -> CMP-2-aminoethylphosphonate + Diphosphate | cytosol | 2.7.7.14 | IIK_RS03095 | -
Glycerophosphodiester Phosphodiesterase (Glycerophosphocholine) | sn-Glycero-3-phosphocholine + H2O -> Choline + Glycerol 3-phosphate + H+ | cytosol | 3.1.4.2, 3.1.4.46 | (IIK_RS04005 or WP_001226327.1 or IIK_RS21235 or IIK_RS25065 or WP_000725537.1 or WP_001164743.1) or (IIK_RS11245 or IIK_RS07450) | -
Choline dehydrogenase (NADP) | Choline + NADP+ <-> betaine aldehyde + H+ + NADPH | cytosol | - | IIK_RS12995 or WP_001158499.1 or IIK_RS02910 or WP_000644543.1 or IIK_RS20175 or WP_000437243.1 or IIK_RS09175 or WP_000546060.1 or IIK_RS11350 or WP_000645255.1 | -
Phosphatidylcholine:Sterol O-Acyltransferase | cholesterol + Phosphatidylcholine -> lysophosphatidylcholine + cholesterol ester | cytosol | 2.3.1.43 | IIK_RS04305 or WP_001077281.1 | -
Lysolecithin 2,3-acylmutase | 2-Acyl-Sn-Glycero-3-Phosphocholine <-> lysophosphatidylcholine | cytosol | - | WP_000521473.1 or IIK_RS23610 | -
Lysoplasmalogen Ethanolamine Phosphohydrolase | 1-(1-Alkenyl)-Sn-Glycero-3-Phosphoethanolamine + H2O -> 1-(1-Alkenyl)-Sn-Glycerol + O-phosphonatoethanaminium(1-) + H+ | cytosol | 3.1.4.38 | WP_000676783.1 | -
Phosphoethanolamine Cytidyltransferase | CTP + O-phosphonatoethanaminium(1-) + H+ -> CDP-ethanolamine(1-) + Diphosphate | cytosol | 2.7.7.14 | IIK_RS03095 | -
Alkyl Acylglycerol Phosphoethanolamine Transferase | 1-alkyl 2-acylglycerol + CDP-ethanolamine(1-) + H+ -> 1-alkyl 2-acylglycerol 3-phosphoethanolamine + CMP + H2O | cytosol | - | IIK_RS05385 or WP_000893058.1 | -
anteisopentadecanoyl-Diacylglycerol kinase | 1,2-Dianteisopentadecanoyl-sn-glycerol + ATP -> ADP + H+ + 1,2-dianteisopentadecanoyl-sn-glycerol 3-phosphate (12-methyl-tetradecanoyl, anteiso-C15) | cytosol | 2.7.1.107 | WP_000085792.1 or WP_000977677.1 or IIK_RS03250 or WP_000715482.1 | -
isohexadecanoyl-Diacylglycerol kinase | 1,2-Diisohexadecanoyl-sn-glycerol + ATP -> ADP + H+ + 1,2-diisohexadecanoyl-sn-glycerol 3-phosphate (14-methyl-pentadecanoyl, iso-C16) | cytosol | 2.7.1.107 | WP_000085792.1 or WP_000977677.1 or WP_000715482.1 or IIK_RS03250 | -
isopentadecanoyl-Diacylglycerol kinase | 1,2-Diisopentadecanoyl-sn-glycerol + ATP -> ADP + H+ + 1,2-diisopentadecanoyl-sn-glycerol 3-phosphate (13-methyl-tetradecanoyl, iso-C15) | cytosol | 2.7.1.107 | WP_000085792.1 or WP_000977677.1 or IIK_RS03250 or WP_000715482.1 | -
isotetradecanoyl-Diacylglycerol kinase | 1,2-Diisotetradecanoyl-sn-glycerol + ATP -> ADP + H+ + 1,2-diisotetradecanoyl-sn-glycerol 3-phosphate (12-methyl-tridecanoyl, iso-C14) | cytosol | 2.7.1.107 | IIK_RS03250 or WP_000715482.1 or WP_000085792.1 or WP_000977677.1 | -
Lysophospholipase L1 (2-acylglycerophosphoethanolamine, n-C12:0) | 1-Acyl-sn-glycero-3-phosphoethanolamine (n-C12:0) + H2O -> laurate + sn-Glycero-3-phosphoethanolamine + H+ | cytosol | 3.1.1.5 | IIK_RS00795 or IIK_RS15015 | -
Glycerophosphodiester phosphodiesterase (Glycerophosphoethanolamine) | sn-Glycero-3-phosphoethanolamine + H2O -> Ethanolamine + Glycerol 3-phosphate + H+ | cytosol | 3.1.4.46 | (WP_001164743.1 or WP_000725537.1 or IIK_RS21235 or IIK_RS25065 or WP_001226327.1 or IIK_RS04005) or (IIK_RS11245 or IIK_RS07450) | -
Lysophospholipase L1 (2-acylglycerophosphoethanolamine, n-C14:0) | 1-Acyl-sn-glycero-3-phosphoethanolamine (n-C14:0) + H2O -> sn-Glycero-3-phosphoethanolamine + H+ + tetradecanoate (n-C14:0) | cytosol | 3.1.1.5 | IIK_RS00795 or IIK_RS15015 | -
Lysophospholipase L1 (2-acylglycerophosphoethanolamine, n-C14:1) | 1-Acyl-sn-glycero-3-phosphoethanolamine (n-C14:1) + H2O -> sn-Glycero-3-phosphoethanolamine + H+ + tetradecenoate (n-C14:1) | cytosol | 3.1.1.5 | IIK_RS00795 or IIK_RS15015 | -
Lysophospholipase L1 (2-acylglycerophosphoethanolamine, n-C16:0) | 1-Acyl-sn-glycero-3-phosphoethanolamine (n-C16:0) + H2O -> sn-Glycero-3-phosphoethanolamine + H+ + Hexadecanoate (n-C16:0) | cytosol | 3.1.1.5 | IIK_RS00795 or IIK_RS15015 | -
Lysophospholipase L1 (2-acylglycerophosphoethanolamine, n-C16:1) | 1-Acyl-sn-glycero-3-phosphoethanolamine (n-C16:1) + H2O -> sn-Glycero-3-phosphoethanolamine + H+ + Hexadecenoate (n-C16:1) | cytosol | 3.1.1.5 | IIK_RS15015 or IIK_RS00795 | -
Lysophospholipase L1 (2-acylglycerophosphoethanolamine, n-C18:0) | 1-Acyl-sn-glycero-3-phosphoethanolamine (n-C18:0) + H2O -> sn-Glycero-3-phosphoethanolamine + H+ + octadecanoate (n-C18:0) | cytosol | 3.1.1.5 | IIK_RS15015 or IIK_RS00795 | -
Lysophospholipase L1 (2-acylglycerophosphoethanolamine, n-C18:1) | 1-Acyl-sn-glycero-3-phosphoethanolamine (n-C18:1) + H2O -> sn-Glycero-3-phosphoethanolamine + H+ + octadecenoate (n-C18:1) | cytosol | 3.1.1.5 | IIK_RS00795 or IIK_RS15015 | -
Lysophospholipase L1 (2-acylglycerophosphoglycerol, n-C12:0) | 1-Acyl-sn-glycero-3-phosphoglycerol (n-C12:0) + H2O -> laurate + Glycerophosphoglycerol + H+ | cytosol | 3.1.1.5 | IIK_RS15015 or IIK_RS00795 | -
Glycerophosphodiester phosphodiesterase (Glycerophosphoglycerol) | Glycerophosphoglycerol + H2O -> Glycerol 3-phosphate + Glycerol + H+ | cytosol | 3.1.4.46 | (WP_000725537.1 or IIK_RS25065 or IIK_RS21235 or WP_001164743.1 or WP_001226327.1 or IIK_RS04005) or (IIK_RS11245 or IIK_RS07450) | -
Lysophospholipase L1 (2-acylglycerophosphoglycerol, n-C14:0) | 1-Acyl-sn-glycero-3-phosphoglycerol (n-C14:0) + H2O -> Glycerophosphoglycerol + H+ + tetradecanoate (n-C14:0) | cytosol | 3.1.1.5 | IIK_RS00795 or IIK_RS15015 | -
Lysophospholipase L1 (2-acylglycerophosphoglycerol, n-C14:1) | 1-Acyl-sn-glycero-3-phosphoglycerol (n-C14:1) + H2O -> Glycerophosphoglycerol + H+ + tetradecenoate (n-C14:1) | cytosol | 3.1.1.5 | IIK_RS15015 or IIK_RS00795 | -
Lysophospholipase L1 (2-acylglycerophosphoglycerol, n-C16:0) | 1-Acyl-sn-glycero-3-phosphoglycerol (n-C16:0) + H2O -> Glycerophosphoglycerol + H+ + Hexadecanoate (n-C16:0) | cytosol | 3.1.1.5 | IIK_RS15015 or IIK_RS00795 | -
Lysophospholipase L1 (2-acylglycerophosphoglycerol, n-C16:1) | 1-Acyl-sn-glycero-3-phosphoglycerol (n-C16:1) + H2O -> Glycerophosphoglycerol + H+ + Hexadecenoate (n-C16:1) | cytosol | 3.1.1.5 | IIK_RS15015 or IIK_RS00795 | -
Lysophospholipase L1 (2-acylglycerophosphoglycerol, n-C18:0) | 1-Acyl-sn-glycero-3-phosphoglycerol (n-C18:0) + H2O -> Glycerophosphoglycerol + H+ + octadecanoate (n-C18:0) | cytosol | 3.1.1.5 | IIK_RS00795 or IIK_RS15015 | -
Lysophospholipase L1 (2-acylglycerophosphoglycerol, n-C18:1) | 1-Acyl-sn-glycero-3-phosphoglycerol (n-C18:1) + H2O -> Glycerophosphoglycerol + H+ + octadecenoate (n-C18:1) | cytosol | 3.1.1.5 | IIK_RS00795 or IIK_RS15015 | -
Lysophospholipase L2 (2-acylglycerophosphotidate, n-C12:0) | 2-dodecanoyl-sn-glycerol 3-phosphate + H2O -> laurate + Glycerol 3-phosphate + 2 H+ | cytosol | 3.1.1.5 | IIK_RS00795 or IIK_RS15015 | -
Lysophospholipase L2 (2-acylglycerophosphotidate, n-C14:0) | 2-tetradecanoyl-sn-glycerol 3-phosphate + H2O -> Glycerol 3-phosphate + 2 H+ + tetradecanoate (n-C14:0) | cytosol | 3.1.1.5 | IIK_RS00795 or IIK_RS15015 | -
Lysophospholipase L2 (2-acylglycerophosphotidate, n-C14:1) | 2-tetradec-7-enoyl-sn-glycerol 3-phosphate + H2O -> Glycerol 3-phosphate + 2 H+ + tetradecenoate (n-C14:1) | cytosol | 3.1.1.5 | IIK_RS15015 or IIK_RS00795 | -
Lysophospholipase L2 (2-acylglycerophosphotidate, n-C16:0) | 2-hexadecanoyl-sn-glycerol 3-phosphate + H2O -> Glycerol 3-phosphate + 2 H+ + Hexadecanoate (n-C16:0) | cytosol | 3.1.1.5 | IIK_RS00795 or IIK_RS15015 | -
Lysophospholipase L2 (2-acylglycerophosphotidate, n-C16:1) | 2-hexadec-9-enoyl-sn-glycerol 3-phosphate + H2O -> Glycerol 3-phosphate + 2 H+ + Hexadecenoate (n-C16:1) | cytosol | 3.1.1.5 | IIK_RS00795 or IIK_RS15015 | -
Lysophospholipase L2 (2-acylglycerophosphotidate, n-C18:0) | 2-octadecanoyl-sn-glycerol 3-phosphate + H2O -> Glycerol 3-phosphate + 2 H+ + octadecanoate (n-C18:0) | cytosol | 3.1.1.5 | IIK_RS15015 or IIK_RS00795 | -
Lysophospholipase L2 (2-acylglycerophosphotidate, n-C18:1) | 2-octadec-11-enoyl-sn-glycerol 3-phosphate + H2O -> Glycerol 3-phosphate + 2 H+ + octadecenoate (n-C18:1) | cytosol | 3.1.1.5 | IIK_RS00795 or IIK_RS15015 | -
Lysophospholipase L2 (2-acylglycerophosphoethanolamine, n-C12:0) | 2-Acyl-sn-glycero-3-phosphoethanolamine (n-C12:0) + H2O -> laurate + sn-Glycero-3-phosphoethanolamine + H+ | cytosol | 3.1.1.5 | IIK_RS00795 or IIK_RS15015 | -
Lysophospholipase L2 (2-acylglycerophosphoethanolamine, n-C14:0) | 2-Acyl-sn-glycero-3-phosphoethanolamine (n-C14:0) + H2O -> sn-Glycero-3-phosphoethanolamine + H+ + tetradecanoate (n-C14:0) | cytosol | 3.1.1.5 | IIK_RS15015 or IIK_RS00795 | -
Lysophospholipase L2 (2-acylglycerophosphoethanolamine, n-C14:1) | 2-Acyl-sn-glycero-3-phosphoethanolamine (n-C14:1) + H2O -> sn-Glycero-3-phosphoethanolamine + H+ + tetradecenoate (n-C14:1) | cytosol | 3.1.1.5 | IIK_RS15015 or IIK_RS00795 | -
Lysophospholipase L2 (2-acylglycerophosphoethanolamine, n-C16:0) | 2-Acyl-sn-glycero-3-phosphoethanolamine (n-C16:0) + H2O -> sn-Glycero-3-phosphoethanolamine + H+ + Hexadecanoate (n-C16:0) | cytosol | 3.1.1.5 | IIK_RS15015 or IIK_RS00795 | -
Lysophospholipase L2 (2-acylglycerophosphoethanolamine, n-C16:1) | 2-Acyl-sn-glycero-3-phosphoethanolamine (n-C16:1) + H2O -> sn-Glycero-3-phosphoethanolamine + H+ + Hexadecenoate (n-C16:1) | cytosol | 3.1.1.5 | IIK_RS00795 or IIK_RS15015 | -
Lysophospholipase L2 (2-acylglycerophosphoethanolamine, n-C18:0) | 2-Acyl-sn-glycero-3-phosphoethanolamine (n-C18:0) + H2O -> sn-Glycero-3-phosphoethanolamine + H+ + octadecanoate (n-C18:0) | cytosol | 3.1.1.5 | IIK_RS15015 or IIK_RS00795 | -
Lysophospholipase L2 (2-acylglycerophosphoethanolamine, n-C18:1) | 2-Acyl-sn-glycero-3-phosphoethanolamine (n-C18:1) + H2O -> sn-Glycero-3-phosphoethanolamine + H+ + octadecenoate (n-C18:1) | cytosol | 3.1.1.5 | IIK_RS15015 or IIK_RS00795 | -
Lysophospholipase L2 (2-acylglycerophosphoglycerol, n-C12:0) | 2-Acyl-sn-glycero-3-phosphoglycerol (n-C12:0) + H2O -> laurate + Glycerophosphoglycerol + H+ | cytosol | 3.1.1.5 | IIK_RS00795 or IIK_RS15015 | -
Lysophospholipase L2 (2-acylglycerophosphoglycerol, n-C14:0) | 2-Acyl-sn-glycero-3-phosphoglycerol (n-C14:0) + H2O -> Glycerophosphoglycerol + H+ + tetradecanoate (n-C14:0) | cytosol | 3.1.1.5 | IIK_RS15015 or IIK_RS00795 | -
Lysophospholipase L2 (2-acylglycerophosphoglycerol, n-C14:1) | 2-Acyl-sn-glycero-3-phosphoglycerol (n-C14:1) + H2O -> Glycerophosphoglycerol + H+ + tetradecenoate (n-C14:1) | cytosol | 3.1.1.5 | IIK_RS00795 or IIK_RS15015 | -
Lysophospholipase L2 (2-acylglycerophosphoglycerol, n-C16:0) | 2-Acyl-sn-glycero-3-phosphoglycerol (n-C16:0) + H2O -> Glycerophosphoglycerol + H+ + Hexadecanoate (n-C16:0) | cytosol | 3.1.1.5 | IIK_RS00795 or IIK_RS15015 | -
Lysophospholipase L2 (2-acylglycerophosphoglycerol, n-C16:1) | 2-Acyl-sn-glycero-3-phosphoglycerol (n-C16:1) + H2O -> Glycerophosphoglycerol + H+ + Hexadecenoate (n-C16:1) | cytosol | 3.1.1.5 | IIK_RS15015 or IIK_RS00795 | -
Lysophospholipase L2 (2-acylglycerophosphoglycerol, n-C18:0) | 2-Acyl-sn-glycero-3-phosphoglycerol (n-C18:0) + H2O -> Glycerophosphoglycerol + H+ + octadecanoate (n-C18:0) | cytosol | 3.1.1.5 | IIK_RS15015 or IIK_RS00795 | -
Lysophospholipase L2 (2-acylglycerophosphoglycerol, n-C18:1) | 2-Acyl-sn-glycero-3-phosphoglycerol (n-C18:1) + H2O -> Glycerophosphoglycerol + H+ + octadecenoate (n-C18:1) | cytosol | 3.1.1.5 | IIK_RS00795 or IIK_RS15015 | -
CTP:N-methylethanolamine-phosphate cytidylyltransferase | N-methylethanolaminium phosphate(1-) + CTP + H+ <-> CDP-N-methylethanolamine + Diphosphate | cytosol | - | IIK_RS24020 or WP_000288304.1 | -